One subsystem of Achromobacter xylosoxidans GCA_027529565.1 (cristalzucsd/Achromobacter_xylosoxidans), a genome-scale metabolic model of Achromobacter xylosoxidans: 116 reactions and 59 genes.
The model file names no subsystems; reactions are grouped by the subsystem or pathway that their identifiers have in BiGG, VMH, KEGG or MetaCyc, so a group may be only a fragment of its pathway.

- GDP + H2O => H+ + Phosphate + GMP in the cytoplasm. Nucleoside diphosphatase  GDP (EC 3.6.1.6, 3.6.1.5, 3.6.1.42), no gene assigned. Rhea 22159, 22156; KEGG R00328; MetaNetX MNXR101928.
- GMP + H2O => Phosphate + Guanosine in the cytoplasm. 5'-nucleotidase (GMP) (EC 3.1.3.5), encoded by G_MCZ8391429__46__1 [MCZ8391429.1] or G_MCZ8389850__46__1 [MCZ8389850.1]. Rhea 27715, 27716; KEGG R01227; MetaNetX MNXR100381.
- ATP + Guanosine => H+ + ADP + GMP in the cytoplasm. Guanosine kinase (EC 2.7.1.73), no gene assigned. Rhea 27711, 27710; KEGG R01228; MetaNetX MNXR100432.
- ATP + GMP <=> ADP + GDP in the cytoplasm. Guanylate kinase (GMP:ATP) (EC 2.7.4.8), encoded by G_MCZ8389902__46__1 [MCZ8389902.1]. Rhea 20783, 20782; KEGG R00332; MetaNetX MNXR100144.
- H2O + UDP => H+ + UMP + Phosphate in the cytoplasm. Nucleoside diphosphatase  UDP (EC 3.6.1.6, 3.6.1.5, 3.1.3.2, 3.6.1.9), encoded by G_MCZ8394144__46__1 [MCZ8394144.1]. KEGG R00155; MetaNetX MNXR101931.
- UMP + H2O => Phosphate + Uridine in the cytoplasm. 5'-nucleotidase (UMP) (EC 3.1.3.5), encoded by G_MCZ8391429__46__1 [MCZ8391429.1] or G_MCZ8389850__46__1 [MCZ8389850.1]. Rhea 29362, 29360; KEGG R00963; MetaNetX MNXR102032.
- Phosphate + Uridine <=> Alpha-D-Ribose 1-phosphate + Uracil in the cytoplasm. Pyrimidine-nucleoside phosphorylase (uracil) (EC 2.4.2.3, 2.4.2.2), no gene assigned. Rhea 24391, 24388; KEGG R01876; MetaNetX MNXR103377.
- Phosphate + Adenosine <=> Alpha-D-Ribose 1-phosphate + Adenine in the cytoplasm. Purine-nucleoside phosphorylase (Adenosine) (EC 2.4.2.1), no gene assigned. Rhea 27644, 27645; KEGG R01561; MetaNetX MNXR103343.
- Phosphate + Deoxyadenosine <=> 2-Deoxy-D-ribose 1-phosphate + Adenine in the cytoplasm. Purine-nucleoside phosphorylase (Deoxyadenosine) (EC 2.4.2.1), no gene assigned. Rhea 27743, 27742; KEGG R02557; MetaNetX MNXR103344.
- Deoxyuridine + Phosphate <=> 2-Deoxy-D-ribose 1-phosphate + Uracil in the cytoplasm. Deoxyuridine phosphorylase (EC 2.4.2.3, 2.4.2.1, 2.4.2.4, 2.4.2.2), no gene assigned. Rhea 22825, 22824; KEGG R02484; MetaNetX MNXR97818.
- Phosphate + Thymidine <=> 2-Deoxy-D-ribose 1-phosphate + Thymine in the cytoplasm. Thymidine phosphorylase (EC 2.4.2.4, 2.4.2.2), no gene assigned. Rhea 16040, 16038; KEGG R01570; MetaNetX MNXR104887.
- Uracil + 5-Phospho-alpha-D-ribose 1-diphosphate => UMP + Diphosphate in the cytoplasm. Uracil phosphoribosyltransferase (EC 2.4.2.9), encoded by G_MCZ8393818__46__1 [MCZ8393818.1]. Rhea 13018, 13019; KEGG R00966; MetaNetX MNXR105142.
- UMP + ATP <=> ADP + UDP in the cytoplasm. UMP kinase (EC 2.7.4.4, 2.7.4.22, 2.7.4.14), encoded by G_MCZ8394122__46__1 [MCZ8394122.1]. Rhea 24400, 24402; KEGG R00158; MetaNetX MNXR105118.
- NAD+ + 5,6-dihydrouracil <=> H+ + Uracil + NADH in the cytoplasm. Dihydrouracil dehydrogenase (NAD) (EC 1.3.1.1), encoded by G_MCZ8393691__46__1 [MCZ8393691.1]. Rhea 20189, 20192; KEGG R00977; MetaNetX MNXR97816.
- H+ + O2 + Uracil + NADH => Ureidoacrylate peracid + NAD+ in the cytoplasm. Pyrimidine oxygenase, encoded by G_MCZ8389599__46__1 [MCZ8389599.1]. MetaNetX MNXR103383.
- 5-Phospho-alpha-D-ribose 1-diphosphate + Adenine => Diphosphate + AMP in the cytoplasm. Adenine phosphoribosyltransferase (EC 2.4.2.8, 2.4.2.7), encoded by G_MCZ8391495__46__1 [MCZ8391495.1]. Rhea 16610, 16612; KEGG R00190; MetaNetX MNXR95482.
- H+ + H2O + Adenine => Ammonium + Hypoxanthine in the cytoplasm. Adenine deaminase (EC 3.5.4.2), no gene assigned. Rhea 23690, 23689; KEGG R01244; MetaNetX MNXR95443.
- 5-Phospho-alpha-D-ribose 1-diphosphate + Hypoxanthine => IMP + Diphosphate in the cytoplasm. Hypoxanthine phosphoribosyltransferase (Hypoxanthine) (EC 2.4.2.8), no gene assigned. Rhea 17976, 17974; KEGG R01132; MetaNetX MNXR100752.
- IMP + H2O => Phosphate + Inosine in the cytoplasm. 5'-nucleotidase (IMP) (EC 3.1.3.5, 3.1.3.99), encoded by G_MCZ8391429__46__1 [MCZ8391429.1] or G_MCZ8389850__46__1 [MCZ8389850.1]. Rhea 27721, 27718; KEGG R01126; MetaNetX MNXR102030.
- Phosphate + Inosine <=> Alpha-D-Ribose 1-phosphate + Hypoxanthine in the cytoplasm. Purine-nucleoside phosphorylase (Inosine) (EC 2.4.2.15, 2.4.2.1), no gene assigned. Rhea 27649, 27647; KEGG R01863; MetaNetX MNXR103347.
- NAD+ + H2O + Hypoxanthine => H+ + Xanthine + NADH in the cytoplasm. Hypoxanthine dehydrogenase (EC 1.17.1.4), encoded by G_MCZ8394148__46__1 [MCZ8394148.1]. Rhea 24671, 24672; KEGG R01768; MetaNetX MNXR100747.
- Xanthine + 5-Phospho-alpha-D-ribose 1-diphosphate => Diphosphate + Xanthosine 5'-phosphate in the cytoplasm. Xanthine phosphoribosyltransferase (EC 2.4.2.8, 2.4.2.22), encoded by G_MCZ8392290__46__1 [MCZ8392290.1]. Rhea 10800, 10803; KEGG R02142; MetaNetX MNXR105243.
- Xanthosine 5'-phosphate + H2O => Xanthosine + Phosphate in the cytoplasm. 5'-nucleotidase (XMP) (EC 3.1.3.5), encoded by G_MCZ8391429__46__1 [MCZ8391429.1] or G_MCZ8389850__46__1 [MCZ8389850.1]. Rhea 28532, 28530; KEGG R02719; MetaNetX MNXR102029.
- Xanthine + NAD+ + H2O => H+ + NADH + Urate in the cytoplasm. Xanthine dehydrogenase (EC 1.17.1.4), encoded by G_MCZ8394148__46__1 [MCZ8394148.1]. Rhea 16669, 16670; KEGG R02103; MetaNetX MNXR105225.
- ATP + Inosine => H+ + IMP + ADP in the cytoplasm. Insosine kinase (EC 2.7.1.73), no gene assigned. Rhea 21142, 21143; KEGG R01131; MetaNetX MNXR100845.
- ATP + Uridine => H+ + UMP + ADP in the cytoplasm. Uridine kinase  ATPUridine (EC 2.7.1.48, 2.7.1.213), no gene assigned. Rhea 16828, 16826; KEGG R00964; MetaNetX MNXR105162.
- H2O + GTP => Inorganic triphosphate + Guanosine in the cytoplasm. Nucleoside triphosphate tripolyhydrolase, encoded by G_MCZ8391070__46__1 [MCZ8391070.1]. Rhea 30562, 30559; MetaNetX MNXR102058.
- ADP + Reduced thioredoxin => DADP + Oxidized thioredoxin + H2O in the cytoplasm. Ribonucleoside-diphosphate reductase (ADP) (EC 1.17.4.1), encoded by G_MCZ8393795__46__1 [MCZ8393795.1] and G_MCZ8393794__46__1 [MCZ8393794.1]. KEGG R02017; MetaNetX MNXR104060.
- DADP + ATP <=> ADP + DATP in the cytoplasm. Nucleoside-diphosphate kinase (ATP:dADP) (EC 2.7.4.6), encoded by G_MCZ8392275__46__1 [MCZ8392275.1]. Rhea 27675, 27674; KEGG R01137; MetaNetX MNXR101940.
- H+ + DATP + H2O => Ammonium + DITP(4-) in the cytoplasm. DATP amine hydrolysis (spontaneous), spontaneous (no gene). MetaNetX MNXR97174.
- DITP(4-) + H2O => H+ + DIMP C10H12N4O7P + Diphosphate in the cytoplasm. Nucleoside triphosphate pyrophosphorylase (ditp) (EC 3.6.1.66, 3.6.1.-), encoded by G_MCZ8389917__46__1 [MCZ8389917.1]. Rhea 28343, 28342; KEGG R03531; MetaNetX MNXR102050.
- DIMP C10H12N4O7P + H2O => Phosphate + Deoxyinosine in the cytoplasm. 5'-nucleotidase (dIMP), encoded by G_MCZ8389850__46__1 [MCZ8389850.1]. Rhea 29386, 29384; MetaNetX MNXR102031.
- ATP + DAMP <=> DADP + ADP in the cytoplasm. Deoxyadenylate kinase (EC 2.7.4.11, 2.7.4.13, 2.7.4.3), encoded by G_MCZ8390750__46__1 [MCZ8390750.1]. Rhea 23100, 23103; KEGG R01547; MetaNetX MNXR96117.
- Reduced thioredoxin + UDP => DUDP + Oxidized thioredoxin + H2O in the cytoplasm. Ribonucleoside-diphosphate reductase (UDP) (EC 1.17.4.1), encoded by G_MCZ8393795__46__1 [MCZ8393795.1] and G_MCZ8393794__46__1 [MCZ8393794.1]. KEGG R02018; MetaNetX MNXR104066.
- DUDP + ATP <=> DUTP + ADP in the cytoplasm. Nucleoside-diphosphate kinase (ATP:dUDP) (EC 2.7.4.6), encoded by G_MCZ8392275__46__1 [MCZ8392275.1]. Rhea 28584, 28583; KEGG R02331; MetaNetX MNXR101938.
- DUTP + H2O => H+ + Diphosphate + DUMP in the cytoplasm. DUTP diphosphatase (EC 3.6.1.-, 3.6.1.23, 3.6.1.9), encoded by G_MCZ8390794__46__1 [MCZ8390794.1]. Rhea 10251, 10249; KEGG R02100; MetaNetX MNXR97822.
- 5,10-Methylenetetrahydrofolate + DUMP => DTMP + 7,8-Dihydrofolate in the cytoplasm. Thymidylate synthase (EC 2.1.1.45), encoded by G_MCZ8392398__46__1 [MCZ8392398.1]. Rhea 12106, 12104; KEGG R02101; MetaNetX MNXR104889.
- DTMP + H2O => Phosphate + Thymidine in the cytoplasm. 5'-nucleotidase (dTMP) (EC 3.1.3.35, 3.1.3.89, 3.1.3.5), encoded by G_MCZ8389850__46__1 [MCZ8389850.1]. Rhea 11081, 11083; KEGG R01569; MetaNetX MNXR102035.
- Thymidine + ATP => H+ + ADP + DTMP in the cytoplasm. Thymidine kinase (ATP:thymidine) (EC 2.7.1.145, 2.7.1.21), encoded by G_MCZ8389128__46__1 [MCZ8389128.1] or G_MCZ8390502__46__1 [MCZ8390502.1]. Rhea 19130, 19132; KEGG R01567; MetaNetX MNXR104885.
- ATP + DTMP <=> ADP + DTDP in the cytoplasm. DTMP kinase (EC 2.7.4.13, 2.7.4.12, 2.7.4.9), encoded by G_MCZ8394231__46__1 [MCZ8394231.1]. Rhea 13520, 13518; KEGG R02094; MetaNetX MNXR97804.
- ATP + DTDP <=> ADP + DTTP in the cytoplasm. Nucleoside-diphosphate kinase (ATP:dTDP) (EC 2.7.4.6), encoded by G_MCZ8392275__46__1 [MCZ8392275.1]. Rhea 27682, 27684; KEGG R02093; MetaNetX MNXR101937.
- Phosphoenolpyruvate + H+ + DTDP => DTTP + Pyruvate in the cytoplasm. RE2954, encoded by G_MCZ8388765__46__1 [MCZ8388765.1].
- H2O + DUMP => Deoxyuridine + Phosphate in the cytoplasm. 5'-nucleotidase (dUMP) (EC 3.1.3.5, 3.1.3.89), encoded by G_MCZ8391429__46__1 [MCZ8391429.1] or G_MCZ8389850__46__1 [MCZ8389850.1]. Rhea 29358, 29355; KEGG R02102; MetaNetX MNXR102028.
- Deoxyuridine + ATP => H+ + ADP + DUMP in the cytoplasm. Deoxyuridine kinase (ATP:Deoxyuridine) (EC 2.7.1.145, 2.7.1.21), encoded by G_MCZ8389510__46__1 [MCZ8389510.1]. Rhea 28209, 28206; KEGG R02099; MetaNetX MNXR97817.
- H2O + CMP => Cytidine + Phosphate in the cytoplasm. 5'-nucleotidase (CMP) (EC 3.1.3.5, 3.1.3.91), encoded by G_MCZ8389850__46__1 [MCZ8389850.1]. Rhea 29370, 29368; KEGG R00511; MetaNetX MNXR102034.
- Cytidine + GTP => H+ + GDP + CMP in the cytoplasm. Cytidine kinase (GTP) (EC 2.7.1.48, 2.7.1.213), encoded by G_MCZ8393485__46__1 [MCZ8393485.1]. Rhea 28165, 28164; KEGG R00517; MetaNetX MNXR97042.
- Cytidine + ATP => H+ + ADP + CMP in the cytoplasm. ATP:cytidine 5'-phosphotransferase (EC 2.7.1.48, 2.7.1.213), no gene assigned. Rhea 24675, 24676; KEGG R00513; MetaNetX MNXR97041.
- H2O + DAMP => Phosphate + Deoxyadenosine in the cytoplasm. 5'-nucleotidase (dAMP) (EC 3.1.3.5, 3.1.3.89), encoded by G_MCZ8389850__46__1 [MCZ8389850.1]. Rhea 29371, 29374; KEGG R02088; MetaNetX MNXR102036.
- H2O + AMP => Phosphate + Adenosine in the cytoplasm. 5'-nucleotidase (AMP) (EC 3.1.3.5), encoded by G_MCZ8391429__46__1 [MCZ8391429.1] or G_MCZ8389850__46__1 [MCZ8389850.1]. Rhea 29376, 29378; KEGG R00183; MetaNetX MNXR102037.
- ATP + Adenosine => H+ + ADP + AMP in the cytoplasm. Adenosine kinase (EC 2.7.1.74, 2.7.1.20), encoded by G_MCZ8390750__46__1 [MCZ8390750.1]. Rhea 20827, 20824; KEGG R00185; MetaNetX MNXR95456.
- ATP + AMP <=> 2 ADP in the cytoplasm. Adenylate kinase (EC 2.7.4.3), encoded by G_MCZ8390750__46__1 [MCZ8390750.1]. Rhea 12975, 12973; KEGG R00127; MetaNetX MNXR95450.
- ATP + UDP <=> ADP + UTP in the cytoplasm. Nucleoside-diphosphate kinase (ATP:UDP) (EC 2.7.4.6), encoded by G_MCZ8392275__46__1 [MCZ8392275.1]. Rhea 25101, 25098; KEGG R00156; MetaNetX MNXR101935.
- 2 Flavodoxin reduced + 2 H+ + UTP => DUTP + H2O + 2 Flavodoxin semi oxidized in the cytoplasm. Ribonucleoside-triphosphate reductase (UTP) (flavodoxin), encoded by G_MCZ8393689__46__1 [MCZ8393689.1]. MetaNetX MNXR104081.
- ATP + GDP <=> ADP + GTP in the cytoplasm. Nucleoside-diphosphate kinase (ATP:GDP) (EC 2.7.4.6), encoded by G_MCZ8392275__46__1 [MCZ8392275.1]. Rhea 27689, 27686; KEGG R00330; MetaNetX MNXR96119.
- ADPribose + H2O => Alpha-D-Ribose 5-phosphate + 2 H+ + AMP in the cytoplasm. ADPribose diphosphatase (EC 3.6.1.13), encoded by G_MCZ8388924__46__1 [MCZ8388924.1] or G_MCZ8391876__46__1 [MCZ8391876.1]. MetaNetX MNXR95480.
- H2O + AMP => Alpha-D-Ribose 5-phosphate + Adenine in the cytoplasm. AMP nucleosidase (EC 3.2.2.4), encoded by G_MCZ8389909__46__1 [MCZ8389909.1]. MetaNetX MNXR95827.
- H+ + H2O + Cytosine => Ammonium + Uracil in the cytoplasm. Cytosine deaminase (EC 3.5.4.1), encoded by G_MCZ8394015__46__1 [MCZ8394015.1] or G_MCZ8394015__46__1 [MCZ8394015.1] or G_MCZ8388999__46__1 [MCZ8388999.1] or G_MCZ8393271__46__1 [MCZ8393271.1]. Rhea 20605, 20606; KEGG R00974; MetaNetX MNXR96927.
- H2O + P1,P5-Bis(5'-adenosyl) pentaphosphate => 2 H+ + ADP + ATP in the cytoplasm. Ap5A hydrolase (EC 3.6.1.61), encoded by G_MCZ8393766__46__1 [MCZ8393766.1]. Rhea 30528, 30530; KEGG R09880; MetaNetX MNXR95859.
- ATP => Diphosphate + CAMP in the cytoplasm. Adenylate cyclase (EC 4.6.1.1), encoded by G_MCZ8390501__46__1 [MCZ8390501.1] or G_MCZ8390501__46__1 [MCZ8390501.1] or G_MCZ8391511__46__1 [MCZ8391511.1]. Rhea 15389, 15390; KEGG R00089; MetaNetX MNXR95444.
- H2O + CAMP => H+ + AMP in the cytoplasm. 3',5'-cyclic-nucleotide phosphodiesterase (EC 3.1.4.53, 3.1.4.17), encoded by G_MCZ8392555__46__1 [MCZ8392555.1] or G_MCZ8391368__46__1 [MCZ8391368.1]. Rhea 25278, 25280; KEGG R00191; MetaNetX MNXR95886.
- H2O + GTP => H+ + Phosphate + GDP in the cytoplasm. Nucleoside-triphosphatase (GTP) (EC 3.6.1.5, 3.6.5.5, 3.6.1.15, 3.6.5.3, 3.6.5.1, 3.6.5.2, 3.6.5.6, 3.6.5.4), encoded by G_MCZ8390549__46__1 [MCZ8390549.1] or G_MCZ8389311__46__1 [MCZ8389311.1] or G_MCZ8390987__46__1 [MCZ8390987.1] or G_MCZ8392285__46__1 [MCZ8392285.1]. Rhea 19669, 19671; KEGG R00335; MetaNetX MNXR102043.
- GTP + AMP <=> ADP + GDP in the cytoplasm. Adentylate kinase (GTP) (EC 2.7.4.10, 2.7.4.4), encoded by G_MCZ8390750__46__1 [MCZ8390750.1]. Rhea 29865, 29863; MetaNetX MNXR95452.
- P1,P4-Bis(5'-guanosyl) tetraphosphate + H2O => 2 H+ + 2 GDP in the cytoplasm. Gp4G hydrolase, encoded by G_MCZ8393766__46__1 [MCZ8393766.1]. Rhea 30204, 30205; MetaNetX MNXR100398.
- ATP + CMP <=> ADP + CDP in the cytoplasm. Cytidylate kinase (CMP) (EC 2.7.4.25, 2.7.4.14), encoded by G_MCZ8390583__46__1 [MCZ8390583.1]. Rhea 11603, 11601; KEGG R00512; MetaNetX MNXR97047.
- H2O + CDP => H+ + Phosphate + CMP in the cytoplasm. CDP phosphohydrolase (EC 3.6.1.6, 3.6.1.5), no gene assigned. KEGG R00514; MetaNetX MNXR96559.
- Reduced thioredoxin + CDP => Oxidized thioredoxin + H2O + DCDP in the cytoplasm. Ribonucleoside-diphosphate reductase (CDP) (EC 1.17.4.1), encoded by G_MCZ8393795__46__1 [MCZ8393795.1] and G_MCZ8393794__46__1 [MCZ8393794.1]. KEGG R02024; MetaNetX MNXR104064.
- ATP + DCDP <=> ADP + DCTP in the cytoplasm. Nucleoside-diphosphate kinase (ATP:dCDP) (EC 2.7.4.6), encoded by G_MCZ8392275__46__1 [MCZ8392275.1]. Rhea 27678, 27681; KEGG R02326; MetaNetX MNXR101939.
- H+ + DCTP + H2O => DUTP + Ammonium in the cytoplasm. DCTP deaminase (EC 3.5.4.13), encoded by G_MCZ8392373__46__1 [MCZ8392373.1]. Rhea 22683, 22681; KEGG R02325; MetaNetX MNXR97201.
- ATP + DCMP <=> ADP + DCDP in the cytoplasm. Cytidylate kinase (dCMP) (EC 2.7.4.13, 2.7.4.14, 2.7.4.25), encoded by G_MCZ8390583__46__1 [MCZ8390583.1]. Rhea 25096, 25094; KEGG R01665; MetaNetX MNXR97053.
- ATP + CDP <=> CTP + ADP in the cytoplasm. Nucleoside-diphosphate kinase (ATP:CDP) (EC 2.7.4.6), encoded by G_MCZ8392275__46__1 [MCZ8392275.1]. Rhea 25240, 25239; KEGG R00570; MetaNetX MNXR101936.
- CTP + H2O => H+ + Phosphate + CDP in the cytoplasm. Nucleoside-triphosphatase (CTP) (EC 3.6.1.5, 3.6.1.15), encoded by G_MCZ8390549__46__1 [MCZ8390549.1]. Rhea 29389, 29387; KEGG R00569; MetaNetX MNXR102045.
- Glutaredoxin (reduced) + CDP => H2O + DCDP + Glutaredoxin (oxidized) in the cytoplasm. Ribonucleoside-diphosphate reductase (CDP) (glutaredoxin), encoded by G_MCZ8393795__46__1 [MCZ8393795.1]. MetaNetX MNXR104065.
- Phosphoenolpyruvate + H+ + CDP => CTP + Pyruvate in the cytoplasm. Pyruvate kinase(4) (EC 2.7.1.40), encoded by G_MCZ8388765__46__1 [MCZ8388765.1]. KEGG R00572; MetaNetX MNXR103373.
- 2 Flavodoxin reduced + 2 H+ + CTP => DCTP + H2O + 2 Flavodoxin semi oxidized in the cytoplasm. Ribonucleoside-triphosphate reductase (CTP) (flavodoxin), encoded by G_MCZ8393689__46__1 [MCZ8393689.1]. MetaNetX MNXR104078.
- H2O + DGMP => Deoxyguanosine + Phosphate in the periplasm. 5'-nucleotidase (dGMP) (EC 3.1.3.5, 3.1.3.89), encoded by G_MCZ8391429__46__1 [MCZ8391429.1] or G_MCZ8389850__46__1 [MCZ8389850.1]. Rhea 29382, 29380; KEGG R01968; MetaNetX MNXR102038.
- Glutaredoxin (reduced) + UDP => DUDP + H2O + Glutaredoxin (oxidized) in the cytoplasm. Ribonucleoside-diphosphate reductase (UDP) (glutaredoxin), encoded by G_MCZ8393795__46__1 [MCZ8393795.1]. MetaNetX MNXR104067.
- ADP + Glutaredoxin (reduced) => DADP + H2O + Glutaredoxin (oxidized) in the cytoplasm. Ribonucleoside-diphosphate reductase (ADP) (glutaredoxin), encoded by (G_MCZ8393794__46__1 [MCZ8393794.1] and G_MCZ8393795__46__1 [MCZ8393795.1]) or (G_MCZ8389743__46__1 [MCZ8389743.1] and G_MCZ8389741__46__1 [MCZ8389741.1]). MetaNetX MNXR104061.
- Glutaredoxin (reduced) + GDP => DGDP + H2O + Glutaredoxin (oxidized) in the cytoplasm. Ribonucleoside-diphosphate reductase (GDP) (glutaredoxin), encoded by (G_MCZ8393794__46__1 [MCZ8393794.1] and G_MCZ8393795__46__1 [MCZ8393795.1]) or (G_MCZ8389743__46__1 [MCZ8389743.1] and G_MCZ8389741__46__1 [MCZ8389741.1]). MetaNetX MNXR104063.
- DGDP + ATP <=> ADP + DGTP in the cytoplasm. Nucleoside-diphosphate kinase (ATP:dGDP) (EC 2.7.4.6), encoded by G_MCZ8392275__46__1 [MCZ8392275.1]. Rhea 27692, 27690; KEGG R01857; MetaNetX MNXR96118.
- H2O + DGTP => Inorganic triphosphate + Deoxyguanosine in the cytoplasm. Nucleoside triphosphate tripolyhydrolase (EC 3.1.5.1), encoded by G_MCZ8391070__46__1 [MCZ8391070.1]. Rhea 15196, 15195; KEGG R01856; MetaNetX MNXR102057.
- ATP + DGMP <=> ADP + DGDP in the cytoplasm. Deoxyguanylate kinase (dGMP:ATP) (EC 2.7.4.13, 2.7.4.12, 2.7.4.8), encoded by G_MCZ8389902__46__1 [MCZ8389902.1]. Rhea 12697, 12699; KEGG R02090; MetaNetX MNXR97320.
- GTP => Diphosphate + 3',5'-Cyclic GMP in the cytoplasm. Guanylate cyclase (EC 4.6.1.2, 4.6.1.1), encoded by G_MCZ8390501__46__1 [MCZ8390501.1] or G_MCZ8390501__46__1 [MCZ8390501.1] or G_MCZ8391511__46__1 [MCZ8391511.1]. Rhea 13668, 13667; KEGG R00434; MetaNetX MNXR100463.
- H2O + 3',5'-Cyclic GMP => H+ + GMP in the cytoplasm. 3',5'-cyclic-nucleotide phosphodiesterase (EC 3.1.4.35, 3.1.4.17), encoded by G_MCZ8392555__46__1 [MCZ8392555.1] or G_MCZ8391368__46__1 [MCZ8391368.1]. Rhea 16957, 16958; KEGG R01234; MetaNetX MNXR100078.
- H+ + ATP + H2O => Ammonium + ITP in the cytoplasm. ATP amine hydrolysis (spontaneous) (EC 3.5.4.17, 3.5.4.18), spontaneous (no gene). Rhea 13038, 13040; KEGG R00088; MetaNetX MNXR96130.
- ITP + AMP <=> ADP + IDP in the cytoplasm. Adentylate kinase (ITP), encoded by G_MCZ8390750__46__1 [MCZ8390750.1]. Rhea 29868, 29870; MetaNetX MNXR95453.
- H2O + ITP => H+ + Phosphate + IDP in the cytoplasm. Nucleoside-triphosphatase (ITP) (EC 3.6.1.5), encoded by G_MCZ8390549__46__1 [MCZ8390549.1]. Rhea 28331, 28332; KEGG R00719; MetaNetX MNXR100892.
- H2O + Xanthosine 5'-phosphate => Xanthosine + Phosphate in the periplasm. 5'-nucleotidase (XMP) (EC 3.1.3.5), encoded by G_MCZ8391429__46__1 [MCZ8391429.1] or G_MCZ8389850__46__1 [MCZ8389850.1]. Rhea 28532, 28530; KEGG R02719; MetaNetX MNXR102029.
- DUMP + H2O => Deoxyuridine + Phosphate in the periplasm. 5'-nucleotidase (dUMP) (EC 3.1.3.5, 3.1.3.89), encoded by G_MCZ8391429__46__1 [MCZ8391429.1] or G_MCZ8389850__46__1 [MCZ8389850.1]. Rhea 29358, 29355; KEGG R02102; MetaNetX MNXR102028.
- H2O + UMP => Uridine + Phosphate in the periplasm. 5'-nucleotidase (UMP) (EC 3.1.3.5), encoded by G_MCZ8391429__46__1 [MCZ8391429.1] or G_MCZ8389850__46__1 [MCZ8389850.1]. Rhea 29362, 29360; KEGG R00963; MetaNetX MNXR102032.
- H2O + DCMP => Deoxycytidine + Phosphate in the periplasm. 5'-nucleotidase (dCMP) (EC 3.1.3.5, 3.1.3.89), encoded by G_MCZ8391429__46__1 [MCZ8391429.1] or G_MCZ8389850__46__1 [MCZ8389850.1]. Rhea 29364, 29365; KEGG R01664; MetaNetX MNXR102033.
- H2O + CMP => Cytidine + Phosphate in the periplasm. 5'-nucleotidase (CMP) (EC 3.1.3.5, 3.1.3.91), encoded by G_MCZ8391429__46__1 [MCZ8391429.1] or G_MCZ8389850__46__1 [MCZ8389850.1]. Rhea 29370, 29368; KEGG R00511; MetaNetX MNXR102034.
- H2O + DTMP => Thymidine + Phosphate in the periplasm. 5'-nucleotidase (dTMP) (EC 3.1.3.35, 3.1.3.89, 3.1.3.5), encoded by G_MCZ8391429__46__1 [MCZ8391429.1] or G_MCZ8389850__46__1 [MCZ8389850.1]. Rhea 11081, 11083; KEGG R01569; MetaNetX MNXR102035.
- H2O + DAMP => Phosphate + Deoxyadenosine in the periplasm. 5'-nucleotidase (dAMP) (EC 3.1.3.5, 3.1.3.89), encoded by G_MCZ8391429__46__1 [MCZ8391429.1] or G_MCZ8389850__46__1 [MCZ8389850.1]. Rhea 29371, 29374; KEGG R02088; MetaNetX MNXR102036.
- H2O + AMP => Adenosine + Phosphate in the periplasm. 5'-nucleotidase (AMP) (EC 3.1.3.5), encoded by G_MCZ8391429__46__1 [MCZ8391429.1] or G_MCZ8389850__46__1 [MCZ8389850.1]. Rhea 29376, 29378; KEGG R00183; MetaNetX MNXR102037.
- H2O + GMP => Guanosine + Phosphate in the periplasm. 5'-nucleotidase (GMP) (EC 3.1.3.5), encoded by G_MCZ8391429__46__1 [MCZ8391429.1] or G_MCZ8389850__46__1 [MCZ8389850.1]. Rhea 27715, 27716; KEGG R01227; MetaNetX MNXR100381.
- DCMP + H2O => Phosphate + Deoxycytidine in the cytoplasm. 5'-nucleotidase (dCMP) (EC 3.1.3.5, 3.1.3.89), encoded by G_MCZ8391429__46__1 [MCZ8391429.1] or G_MCZ8389850__46__1 [MCZ8389850.1]. Rhea 29364, 29365; KEGG R01664; MetaNetX MNXR102033.
- GDP + Reduced thioredoxin => DGDP + Oxidized thioredoxin + H2O in the cytoplasm. Ribonucleoside-diphosphate reductase (GDP) (EC 1.17.4.1), encoded by G_MCZ8393795__46__1 [MCZ8393795.1] and G_MCZ8393794__46__1 [MCZ8393794.1]. KEGG R02019; MetaNetX MNXR104062.
- Guanine + 5-Phospho-alpha-D-ribose 1-diphosphate => Diphosphate + GMP in the cytoplasm. Guanine phosphoribosyltransferase (EC 2.4.2.8, 2.4.2.7, 2.4.2.22), encoded by G_MCZ8392290__46__1 [MCZ8392290.1] or G_MCZ8391495__46__1 [MCZ8391495.1]. Rhea 25427, 25426; KEGG R01229; MetaNetX MNXR100409.
- DGMP + H2O => Phosphate + Deoxyguanosine in the cytoplasm. 5'-nucleotidase (dGMP) (EC 3.1.3.5, 3.1.3.89), encoded by G_MCZ8391429__46__1 [MCZ8391429.1] or G_MCZ8389850__46__1 [MCZ8389850.1]. Rhea 29382, 29380; KEGG R01968; MetaNetX MNXR102038.
- H2O + IMP => Inosine + Phosphate in the periplasm. 5'-nucleotidase (IMP) (EC 3.1.3.5, 3.1.3.99), encoded by G_MCZ8391429__46__1 [MCZ8391429.1] or G_MCZ8389850__46__1 [MCZ8389850.1]. Rhea 27721, 27718; KEGG R01126; MetaNetX MNXR102030.
- 2 GTP => Cyclic diguanosine monophosphate + 2 Diphosphate in the cytoplasm. Diguanylate cyclase, encoded by G_MCZ8389484__46__1 [MCZ8389484.1] or G_MCZ8391240__46__1 [MCZ8391240.1] or G_MCZ8390374__46__1 [MCZ8390374.1] or G_MCZ8389065__46__1 [MCZ8389065.1] or G_MCZ8390258__46__1 [MCZ8390258.1]. MetaNetX MNXR97353.
- 5-Phosphoguanylyl(3->5)guanosine + H2O => H+ + 2 GMP in the cytoplasm. Linear diguanylate phosphodiesterase, encoded by G_MCZ8391728__46__1 [MCZ8391728.1]. MetaNetX MNXR101036.
- 2 Flavodoxin reduced + 2 H+ + ATP => DATP + H2O + 2 Flavodoxin semi oxidized in the cytoplasm. Ribonucleoside-triphosphate reductase (ATP) (flavodoxin), encoded by G_MCZ8393689__46__1 [MCZ8393689.1]. MetaNetX MNXR104072.
- 2 Flavodoxin reduced + 2 H+ + GTP => H2O + 2 Flavodoxin semi oxidized + DGTP in the cytoplasm. Ribonucleoside-triphosphate reductase (GTP) (flavodoxin), encoded by G_MCZ8393689__46__1 [MCZ8393689.1]. MetaNetX MNXR104075.
- H+ + 2 ATP => Diphosphate + P1,P4-Bis(5'-adenosyl) tetraphosphate in the cytoplasm. Ap4A synthetase (EC 2.7.7), encoded by G_MCZ8390886__46__1 [MCZ8390886.1]. Rhea 34936, 34935; MetaNetX MNXR95858.
- H2O + P1,P4-Bis(5'-adenosyl) tetraphosphate => 2 H+ + 2 ADP in the cytoplasm. Ap4A hydrolase (EC 3.6.1.41), encoded by G_MCZ8393766__46__1 [MCZ8393766.1]. Rhea 24254, 24253; KEGG R00125; MetaNetX MNXR95856.
- Phosphoenolpyruvate + H+ + UDP => UTP + Pyruvate in the cytoplasm. Pyruvate kinase(2) (EC 2.7.1.40), encoded by G_MCZ8388765__46__1 [MCZ8388765.1]. KEGG R00659; MetaNetX MNXR103372.
- Phosphoenolpyruvate + H+ + GDP => GTP + Pyruvate in the cytoplasm. Pyruvate kinase(3) (EC 2.7.1.40), encoded by G_MCZ8388765__46__1 [MCZ8388765.1]. Rhea 30295, 30296; KEGG R00430; MetaNetX MNXR100460.
- H+ + ATP + Nicotinate D-ribonucleotide <=> Diphosphate + Deamino-NAD+ in the cytoplasm. Nicotinate-nucleotide adenylyltransferase (EC 2.7.7.18, 2.7.7.1), encoded by G_MCZ8392216__46__1 [MCZ8392216.1]. Rhea 22863, 22861; KEGG R03005; MetaNetX MNXR101978.
- H+ + H2O + GTP => XTP + Ammonium in the cytoplasm. GTP amine hydrolysis (spontaneous), encoded by G_MCZ8391552__46__1 [MCZ8391552.1]. MetaNetX MNXR100459.
- XTP + H2O => H+ + Diphosphate + Xanthosine 5'-phosphate in the cytoplasm. Nucleoside triphosphate pyrophosphorylase (xtp) (EC 3.6.1.66, 3.6.1.-), encoded by G_MCZ8389917__46__1 [MCZ8389917.1]. Rhea 28613, 28610; KEGG R02720; MetaNetX MNXR102051.
- NADH + Peroxyaminoacrylate => NAD+ + H2O + 3-Aminoacrylate in the cytoplasm. Peroxyaminoacrylate reductase, encoded by G_MCZ8390475__46__1 [MCZ8390475.1]. MetaNetX MNXR103056.
- H+ + H2O + 3-Aminoacrylate => Ammonium + Malonate semialdehyde in the cytoplasm. 3-aminoacrylate hydrolase (EC 3.5.1.-), encoded by G_MCZ8389138__46__1 [MCZ8389138.1]. Rhea 34948, 34947; KEGG R09983; MetaNetX MNXR94854.
- H+ + Malonate semialdehyde + NADPH => NADP+ + 3-Hydroxypropanoate in the cytoplasm. Malonic semialdehyde reductase (EC 1.1.1.298, 1.1.1.-), encoded by G_MCZ8389247__46__1 [MCZ8389247.1]. Rhea 26439, 26438; KEGG R09289; MetaNetX MNXR101737.
- 2 H+ + Carbamate => Ammonium + CO2 in the cytoplasm. Carbamate deaminase (EC 4.2.1.104, 3.5.1.110), encoded by G_MCZ8390257__46__1 [MCZ8390257.1]. Rhea 15652, 15651; KEGG R07316; MetaNetX MNXR96481.
- H+ + Guanine + H2O => Xanthine + Ammonium in the cytoplasm. Guanine deaminase (EC 3.5.4.3), encoded by G_MCZ8393272__46__1 [MCZ8393272.1]. Rhea 14665, 14667; KEGG R01676; MetaNetX MNXR100464.

Subsystem: Nucleotide Salvage Pathway